Pyrimidine metabolism in Pluralibacter gergoviae
Subsystem of 61647.65 (emmamglass/ProbioticsAndWomensHealth), a genome-scale metabolic model of Pluralibacter gergoviae. It holds 81 reactions and 85 genes.
The model file names no subsystems; reactions are grouped by the subsystem or pathway that their identifiers have in BiGG, VMH, KEGG or MetaCyc, so a group may be only a fragment of its pathway.
The model names genes by KEGG entries, such as hyz:AXW84_04670. These are probably homologs, not this organism's own genes.

1. 5'-Nucleotidase (Dcmp), EC 3.1.3.-, 3.1.3.5
   dCMP + H2O -> Deoxycytidine + Phosphate  (cytosol)
   Genes: hyz:AXW84_04670 or pge:LG71_02930 or csh:Closa_3590 or nmk:CHR53_23625 or pge:LG71_11945 or pge:LG71_22835 or bln:Blon_2163 or pge:LG71_04045 or pge:LG71_09525 or bih:BIP78_1623 or pge:LG71_25120

2. Deoxycytidine aminohydrolase, EC 3.5.4.14, 3.5.4.5
   H2O + H+ + Deoxycytidine <-> NH3 + Deoxyuridine  (cytosol)
   Genes: dau:Daud_2046 or pge:LG71_12520

3. deoxyuridine:orthophosphate 2-deoxy-D-ribosyltransferase, EC 2.4.2.1, 2.4.2.23, 2.4.2.3
   Phosphate + Deoxyuridine <-> Uracil + deoxyribose-1-phosphate  (cytosol)
   Genes: pge:LG71_25080 or pge:LG71_25335 or pge:LG71_05125 or apv:Apar_0977 or pge:LG71_25070

4. Uridine:Phosphate Alpha-D-Ribosyltransferase, EC 2.4.2.2, 2.4.2.3
   Uridine + Phosphate <-> Uracil + Ribose 1-phosphate  (cytosol)
   Genes: pge:LG71_23445 or pge:LG71_25335 or pge:LG71_05125

5. Uracil,Fmnh2:Oxygen Oxidoreductase (Uracil Hydroxylating, Ring-Opening), EC 1.14.99.46
   O2 + Uracil + FMNH2 -> (2Z)-3-(carbamoylamino)prop-2-eneperoxoic acid + FMN  (cytosol)
   Genes: pge:LG71_19265 or pge:LG71_19240

6. (Z)-3-ureidoacrylate-peracid amidohydrolase, EC 3.5.1.-, 3.5.1.110
   (2Z)-3-(carbamoylamino)prop-2-eneperoxoic acid + H2O <-> (2Z)-3-aminoprop-2-eneperoxoic acid + H+ + Carbamate  (cytosol)
   Genes: amag:I533_16140 or pri:PRIO_2645 or pge:LG71_19245 or coh:EAV92_23070

7. UMP diphosphorylase, EC 2.4.2.9
   Uracil + PRPP -> PPi + H+ + UMP  (cytosol)
   Genes: pge:LG71_11095

8. Rxnqt-4150, EC 3.1.3.5
   UMP + H2O -> Phosphate + Uridine  (cytosol)
   Genes: hyz:AXW84_04670 or pge:LG71_02930 or csh:Closa_3590 or nmk:CHR53_23625 or pge:LG71_22835 or bln:Blon_2163 or pge:LG71_04045 or pge:LG71_09525 or bih:BIP78_1623 or pge:LG71_25120

9. ITP:uridine 5'-phosphotransferase, EC 2.7.1.48
   ITP + Uridine <-> IDP + H+ + UMP  (cytosol)
   Genes: pge:LG71_12910 or dfs:HGD76_05400

10. ITP:cytidine 5'-phosphotransferase, EC 2.7.1.48
   ITP + Cytidine <-> CMP + H+ + IDP  (cytosol)
   Genes: pge:LG71_12910 or dfs:HGD76_05400

11. dUTP:uridine 5'-phosphotransferase, EC 2.7.1.48
   Uridine + dUTP <-> H+ + UMP + dUDP  (cytosol)
   Genes: pge:LG71_12910 or dfs:HGD76_05400

12. dGTP:uridine 5'-phosphotransferase, EC 2.7.1.48
   dGTP + Uridine <-> H+ + UMP + dGDP  (cytosol)
   Genes: pge:LG71_12910 or dfs:HGD76_05400

13. GTP:uridine 5'-phosphotransferase, EC 2.7.1.48
   GTP + Uridine <-> GDP + H+ + UMP  (cytosol)
   Genes: pge:LG71_12910 or dfs:HGD76_05400

14. UTP:uridine 5'-phosphotransferase, EC 2.7.1.48
   UTP + Uridine <-> UDP + H+ + UMP  (cytosol)
   Genes: pge:LG71_12910 or dfs:HGD76_05400

15. dCTP:uridine 5'-phosphotransferase, EC 2.7.1.48
   Uridine + dCTP <-> H+ + UMP + dCDP  (cytosol)
   Genes: pge:LG71_12910 or dfs:HGD76_05400

16. dTTP:uridine 5'-phosphotransferase, EC 2.7.1.48
   Uridine + TTP <-> H+ + UMP + dTDP  (cytosol)
   Genes: pge:LG71_12910 or dfs:HGD76_05400

17. ATP:uridine 5'-phosphotransferase, EC 2.7.1.48
   ATP + Uridine <-> ADP + H+ + UMP  (cytosol)
   Genes: pge:LG71_12910 or dfs:HGD76_05400

18. dATP:uridine 5'-phosphotransferase, EC 2.7.1.48
   dATP + Uridine <-> H+ + UMP + dADP  (cytosol)
   Genes: pge:LG71_12910 or dfs:HGD76_05400

19. Ump Kinase, EC 2.7.4.14, 2.7.4.22, 2.7.4.4
   ATP + H+ + UMP <-> ADP + UDP  (cytosol)
   Genes: pge:LG71_19990 or pge:LG71_24220

20. dATP:cytidine 5'-phosphotransferase, EC 2.7.1.48
   dATP + Cytidine <-> CMP + H+ + dADP  (cytosol)
   Genes: pge:LG71_12910 or dfs:HGD76_05400

21. dTTP:cytidine 5'-phosphotransferase, EC 2.7.1.48
   TTP + Cytidine <-> dTDP + CMP + H+  (cytosol)
   Genes: pge:LG71_12910 or dfs:HGD76_05400

22. Thymidylate Kinase, EC 2.7.4.12, 2.7.4.13, 2.7.4.9
   ATP + H+ + dTMP <-> ADP + dTDP  (cytosol)
   Genes: lack:FLP15_04875 or apo:Arcpr_0346 or pge:LG71_18900

23. Dtdp Phosphotransferase, EC 2.7.4.6
   ATP + dTDP <-> ADP + TTP  (cytosol)
   Genes: pge:LG71_10960

24. 2'-Deoxycytidine diphosphate:oxidized-thioredoxin 2'-oxidoreductase, EC 1.17.4.1
   CDP + trdrd <-> dCDP + H2O + trdox  (cytosol)
   Genes: pge:LG71_12150 or pge:LG71_12155 or pge:LG71_09950 or jpo:G7058_09485 or mcb:Mycch_1002 or pge:LG71_09945

25. dCTP:cytidine 5'-phosphotransferase, EC 2.7.1.48
   dCTP + Cytidine <-> CMP + H+ + dCDP  (cytosol)
   Genes: pge:LG71_12910 or dfs:HGD76_05400

26. Cytidylate Kinase, EC 2.7.4.14, 2.7.4.25
   ATP + H+ + dCMP <-> ADP + dCDP  (cytosol)
   Genes: pge:LG71_19990

27. Dcdp Phosphotransferase, EC 2.7.4.6
   ATP + dCDP <-> ADP + dCTP  (cytosol)
   Genes: pge:LG71_10960

28. Dctp Deaminase, EC 3.5.4.13
   H2O + H+ + dCTP <-> NH3 + dUTP  (cytosol)
   Genes: pge:LG71_12915

29. Dutp Pyrophosphatase, EC 3.6.1.19, 3.6.1.23
   dUTP + H2O -> PPi + 2 H+ + dUMP  (cytosol)
   Genes: gct:GC56T3_0826 or pge:LG71_08575 or pge:LG71_03385

30. 5'-Nucleotidase (Dump), EC 3.1.3.5
   dUMP + H2O -> Deoxyuridine + Phosphate  (cytosol)
   Genes: hyz:AXW84_04670 or pge:LG71_02930 or csh:Closa_3590 or nmk:CHR53_23625 or pge:LG71_11945 or pge:LG71_22835 or bln:Blon_2163 or pge:LG71_04045 or pge:LG71_09525 or bih:BIP78_1623 or pge:LG71_25120

31. ATP:deoxyuridine 5'-phosphotransferase, EC 2.7.1.21
   ATP + Deoxyuridine <-> ADP + H+ + dUMP  (cytosol)
   Genes: pge:LG71_15125

32. 5,10-Methylenetetrahydrofolate:dUMP C-methyltransferase, EC 2.1.1.45
   5-10-Methylenetetrahydrofolate + dUMP -> dTMP + Dihydrofolate  (cytosol)
   Genes: pge:LG71_09175 or caf:AL524_12555

33. 5'-nucleotidase (dTMP), EC 3.1.3.35, 3.1.3.5
   dTMP + H2O -> Phosphate + Thymidine  (cytosol)
   Genes: hyz:AXW84_04670 or pge:LG71_02930 or csh:Closa_3590 or nmk:CHR53_23625 or pge:LG71_11945 or pge:LG71_22835 or bln:Blon_2163 or pge:LG71_04045 or pge:LG71_09525 or bih:BIP78_1623 or pge:LG71_25120

34. Thymidine:Phosphate Deoxy-Alpha-D-Ribosyltransferase, EC 2.4.2.2, 2.4.2.4
   Thymidine + Phosphate <-> deoxyribose-1-phosphate + Thymine  (cytosol)
   Genes: pge:LG71_23445 or pge:LG71_25080

35. 5-Methylcytosine aminohydrolase, EC 3.5.4.1
   5-Methylcytosine + H2O + H+ <-> Thymine + NH3  (cytosol)
   Genes: pge:LG71_15535 or pge:LG71_02835 or sfa:Sfla_2548

36. 5,6-Dihydrothymine:NAD+ oxidoreductase, EC 1.3.1.1
   Dihydrothymine + NAD <-> NADH + H+ + Thymine  (cytosol)
   Genes: barc:AOA65_0974

37. ATP:thymidine 5'-phosphotransferase, EC 2.7.1.21
   Thymidine + ATP <-> dTMP + ADP + H+  (cytosol)
   Genes: pge:LG71_15125

38. ATP:dUMP phosphotransferase, EC 2.7.4.4, 2.7.4.9
   ATP + H+ + dUMP <-> ADP + dUDP  (cytosol)
   Genes: lack:FLP15_04875 or apo:Arcpr_0346 or pge:LG71_18900

39. 2'-Deoxyuridine 5'-diphosphate:oxidized-thioredoxin, EC 1.17.4.1
   UDP + trdrd <-> dUDP + H2O + trdox  (cytosol)
   Genes: pge:LG71_12150 or pge:LG71_12155 or pge:LG71_09950 or jpo:G7058_09485 or mcb:Mycch_1002 or pge:LG71_09945

40. dUTP:cytidine 5'-phosphotransferase, EC 2.7.1.48
   dUTP + Cytidine <-> CMP + H+ + dUDP  (cytosol)
   Genes: pge:LG71_12910 or dfs:HGD76_05400

41. Dudp Phosphotransferase, EC 2.7.4.6
   ATP + dUDP <-> ADP + dUTP  (cytosol)
   Genes: pge:LG71_10960

42. Thioredoxin Reductase (Nadph), EC 1.6.4.5, 1.8.1.9
   trdox + NADPH + H+ <-> trdrd + NADP  (cytosol)
   Genes: sali:L593_11230 or tac:Ta0984 or elm:ELI_0642 or pge:LG71_20100 or mche:BB28_13670 or calh:IJ00_02335 or nmg:Nmag_0784 or plv:ERIC2_c16060 or git:C6V83_10585 or chy:CHY_0560

43. Dcmp Aminohydrolase, EC 3.5.4.12
   H2O + H+ + dCMP <-> NH3 + dUMP  (cytosol)
   Genes: eyy:EGYY_21060

44. dGTP:cytidine 5'-phosphotransferase, EC 2.7.1.48
   dGTP + Cytidine <-> CMP + H+ + dGDP  (cytosol)
   Genes: pge:LG71_12910 or dfs:HGD76_05400

45. Cytidine Deaminase, EC 3.5.4.5
   H2O + H+ + Cytidine <-> NH3 + Uridine  (cytosol)
   Genes: dau:Daud_2046 or pge:LG71_12520

46. 5,6-Dihydrouracil:NAD+ oxidoreductase, EC 1.3.1.1
   NAD + Hydrouracil <-> NADH + H+ + Uracil  (cytosol)
   Genes: barc:AOA65_0974

47. Cytidine:orthophosphate alpha-D-ribosyltransferase, EC 2.4.2.2
   Cytosine + Ribose 1-phosphate -> Cytidine + Phosphate  (cytosol)
   Genes: pge:LG71_23445

48. UTP:cytidine 5'-phosphotransferase, EC 2.7.1.48
   UTP + Cytidine <-> UDP + CMP + H+  (cytosol)
   Genes: pge:LG71_12910 or dfs:HGD76_05400

49. ATP:cytidine 5'-phosphotransferase, EC 2.7.1.-, 2.7.1.213, 2.7.1.48
   ATP + Cytidine <-> ADP + CMP + H+  (cytosol)
   Genes: pge:LG71_12910 or dfs:HGD76_05400

50. GTP:cytidine 5'-phosphotransferase, EC 2.7.1.-, 2.7.1.48
   GTP + Cytidine <-> GDP + CMP + H+  (cytosol)
   Genes: pge:LG71_12910 or dfs:HGD76_05400

51. Cytidine-5'-Monophosphate Phosphohydrolase, EC 3.1.3.5, 3.1.3.91
   H2O + CMP -> Phosphate + Cytidine  (cytosol)
   Genes: hyz:AXW84_04670 or pge:LG71_02930 or csh:Closa_3590 or nmk:CHR53_23625 or pge:LG71_22835 or bln:Blon_2163 or pge:LG71_04045 or pge:LG71_09525 or bih:BIP78_1623 or pge:LG71_25120

52. CARBPSYN-RXN, EC 6.3.5.5
   H2O + 2 ATP + L-Glutamine + H2CO3 -> 2 ADP + Phosphate + L-Glutamate + 2 H+ + Carbamoylphosphate  (cytosol)
   Genes: haxi:HAALTHF_04080n or pge:LG71_24845 or pge:LG71_24850

53. ASPCARBTRANS-RXN, EC 2.1.3.2
   L-Aspartate + Carbamoylphosphate -> Phosphate + H+ + N-Carbamoyl-L-aspartate  (cytosol)
   Genes: pge:LG71_00065 or pge:LG71_00060

54. Dihydroorotase, EC 3.5.2.3
   N-Carbamoyl-L-aspartate + H+ <-> H2O + S-Dihydroorotate  (cytosol)
   Genes: pge:LG71_19075 or pge:LG71_00185

55. (S)-dihydroorotate:quinone oxidoreductase, EC 1.3.5.2
   S-Dihydroorotate + Chinone <-> Orotate + Quinol  (cytosol)
   Genes: pge:LG71_19840

56. (S)-Dihydroorotate:Nad+ Oxidoreductase, EC 1.3.1.14, 1.3.3.2
   NAD + S-Dihydroorotate <-> NADH + H+ + Orotate  (cytosol)
   Genes: mmg:MTBMA_c15980

57. OPRT, EC 2.4.2.10
   PPi + H+ + Orotidylic acid <-> PRPP + Orotate  (cytosol)
   Genes: pge:LG71_03395

58. Ureidoacrylate Amidohydrolase, EC 3.5.1.110
   (2Z)-3-(carbamoylamino)prop-2-enoate + H2O -> (2Z)-3-aminoprop-2-enoate + H+ + Carbamate  (cytosol)
   Genes: amag:I533_16140 or pri:PRIO_2645 or pge:LG71_19245 or coh:EAV92_23070

59. R09983, EC 3.5.1.-
   H2O + H+ + (2Z)-3-aminoprop-2-enoate <-> NH3 + 3-Oxopropanoate  (cytosol)
   Genes: pge:LG71_19255

60. 3-Hydroxypropionate:Nadp+ Oxidoreductase, EC 1.1.1.-, 1.1.1.298
   Hydracrylic acid + NADP <-> NADPH + H+ + 3-Oxopropanoate  (cytosol)
   Genes: pge:LG71_16615 or pge:LG71_19260 or magx:XM1_3184

61. Udpglucose Pyrophosphohydrolase, EC 3.6.1.45, 3.6.1.8, 3.6.1.9
   H2O + UDP-glucose -> Glucose-1-phosphate + 2 H+ + UMP  (cytosol)
   Genes: pge:LG71_09435

62. Cytidylate Kinase, EC 2.7.4.14, 2.7.4.25
   ATP + CMP + H+ <-> ADP + CDP  (cytosol)
   Genes: pge:LG71_19990

63. ATP:CDP phosphotransferase, EC 2.7.4.6
   ATP + CDP <-> ADP + CTP  (cytosol)
   Genes: pge:LG71_10960

64. Ctp Diphosphohydrolase (Diphosphate-Forming), EC 3.6.1.-, 3.6.1.65, 3.6.1.8
   CTP + H2O -> PPi + CMP + 2 H+  (cytosol)
   Genes: pge:LG71_09435

65. CTP aminohydrolase, EC 3.5.4.13
   H2O + CTP + H+ <-> NH3 + UTP  (cytosol)
   Genes: pge:LG71_12915

66. Uridine triphosphate pyrophosphohydrolase, EC 3.6.1.19, 3.6.1.8
   H2O + UTP -> PPi + 2 H+ + UMP  (cytosol)
   Genes: pge:LG71_09435

67. CTP synthase, EC 6.3.4.2
   H2O + ATP + L-Glutamine + UTP -> ADP + Phosphate + L-Glutamate + CTP + 2 H+  (cytosol)
   Genes: pge:LG71_09440 or hhm:BN341_18130 or dda:Dd703_3700

68. Utp:Ammonia Ligase (Adp-Forming), EC 6.3.4.2
   ATP + NH3 + UTP -> ADP + Phosphate + CTP + 2 H+  (cytosol)
   Genes: pge:LG71_09440 or hhm:BN341_18130 or dda:Dd703_3700

69. ATP:UDP phosphotransferase, EC 2.7.4.6
   ATP + UDP <-> ADP + UTP  (cytosol)
   Genes: pge:LG71_10960

70. 2',3'-Cyclic UMP 3'-nucleotidohydrolase, EC 3.1.4.16
   2',3'-Cyclic UMP + H2O <-> 3'-UMP + H+  (cytosol)
   Genes: nmk:CHR53_23625 or pge:LG71_07210

71. 3'-nucleotidase (3'-UMP), EC 3.1.3.6
   H2O + 3'-UMP -> Phosphate + Uridine  (cytosol)
   Genes: nmk:CHR53_23625 or pge:LG71_07210

72. 2',3'-Cyclic CMP 3'-nucleotidohydrolase, EC 3.1.4.16
   2',3'-Cyclic CMP + H2O <-> 3'-CMP + H+  (cytosol)
   Genes: nmk:CHR53_23625 or pge:LG71_07210

73. 3'-nucleotidase (3'-cMP), EC 3.1.3.6
   H2O + 3'-CMP -> Phosphate + Cytidine  (cytosol)
   Genes: nmk:CHR53_23625 or pge:LG71_07210

74. Dihydropyrimidinase, EC 3.5.2.2
   Hydrouracil + H2O <-> 3-Ureidopropanoate + H+  (cytosol)
   Genes: pge:LG71_13860

75. Beta-ureidopropionase, EC 3.5.1.6
   H2O + 2 H+ + 3-Ureidopropanoate -> CO2 + NH3 + beta-Alanine  (cytosol)
   Genes: rbn:RBXJA2T_00395

76. 5,6-Dihydrothymine amidohydrolase, EC 3.5.2.2
   Dihydrothymine + H2O <-> 3-Ureidoisobutyrate + H+  (cytosol)
   Genes: pge:LG71_13860

77. 3-Ureidoisobutyrate amidohydrolase, EC 3.5.1.6
   H2O + 2 H+ + 3-Ureidoisobutyrate -> CO2 + NH3 + L-3-Amino-isobutyrate  (cytosol)
   Genes: rbn:RBXJA2T_00395

78. ODCase, EC 4.1.1.23
   Orotidylic acid + H+ -> CO2 + UMP  (cytosol)
   Genes: pge:LG71_18190

79. Cytidine-5'-Monophosphate Phosphoribohydrolase, EC 3.2.2.10
   H2O + CMP <-> Cytosine + alpha-D-Ribose 5-phosphate  (cytosol)
   Genes: pge:LG71_09365

80. Cytosine aminohydrolase, EC 3.5.4.1
   H2O + H+ + Cytosine -> NH3 + Uracil  (cytosol)
   Genes: pge:LG71_15535 or pge:LG71_02835 or sfa:Sfla_2548

81. Atp:2'-Deoxy-5-Hydroxymethylcytidine-5'-Diphosphate Phosphotransferase, EC 2.7.4.6
   2'-Deoxy-5-hydroxymethylcytidine-5'-diphosphate + ATP <-> 2'-Deoxy-5-hydroxymethylcytidine-5'-triphosphate + ADP  (cytosol)
   Genes: pge:LG71_10960

Genes: sali:L593_11230, tac:Ta0984, elm:ELI_0642, pge:LG71_20100, mche:BB28_13670, calh:IJ00_02335, nmg:Nmag_0784, plv:ERIC2_c16060, git:C6V83_10585, chy:CHY_0560, pge:LG71_23445, pge:LG71_25080, pge:LG71_25335, pge:LG71_05125, hyz:AXW84_04670, pge:LG71_02930, csh:Closa_3590, nmk:CHR53_23625, pge:LG71_11945, pge:LG71_22835, bln:Blon_2163, pge:LG71_04045, pge:LG71_09525, bih:BIP78_1623, pge:LG71_25120, gct:GC56T3_0826, pge:LG71_08575, pge:LG71_03385, haxi:HAALTHF_04080n, pge:LG71_24845, pge:LG71_24850, pge:LG71_12150, pge:LG71_12155, pge:LG71_09950, jpo:G7058_09485, mcb:Mycch_1002, pge:LG71_09945, pge:LG71_15535, pge:LG71_02835, sfa:Sfla_2548, apv:Apar_0977, pge:LG71_25070, amag:I533_16140, pri:PRIO_2645, pge:LG71_19245, coh:EAV92_23070, pge:LG71_19840, pge:LG71_12910, dfs:HGD76_05400, pge:LG71_19075, pge:LG71_00185, pge:LG71_09435, pge:LG71_16615, pge:LG71_19260, magx:XM1_3184, pge:LG71_19990, pge:LG71_24220, pge:LG71_09440, hhm:BN341_18130, dda:Dd703_3700, dau:Daud_2046, pge:LG71_12520, pge:LG71_07210, pge:LG71_19265, pge:LG71_19240, pge:LG71_09175, caf:AL524_12555, pge:LG71_00065, pge:LG71_00060, lack:FLP15_04875, apo:Arcpr_0346, pge:LG71_18900, pge:LG71_11095, mmg:MTBMA_c15980, pge:LG71_13860, pge:LG71_19255, pge:LG71_18190, pge:LG71_09365, eyy:EGYY_21060, pge:LG71_10960, barc:AOA65_0974, pge:LG71_12915, rbn:RBXJA2T_00395, pge:LG71_15125, pge:LG71_03395